aerobic respiration III (alternative oxidase pathway) in Phytophthora infestans
Subsystem of phaeogem Phytophthora infestans, a genome-scale metabolic model of Phytophthora infestans. It holds 3 reactions and 48 genes.

1. NADH dehydrogenase (ubiquinone-8 ) (NADH-DEHYDROG-A-RXN)
   NADH [cytosol] + a ubiquinone [cytosol] + 5 H+ [cytosol] <-> 4 H+ [extracellular] + NAD+ [cytosol] + a ubiquinol [cytosol]
   Genes: (PITG_12309T0) or (PITG_13683T0) or (PITG_14612T0) or (PITG_13728T0) or (PITG_09472T0) or (PITG_08565T0) or (PITG_16670T0) or (PITG_12520T0) or (PITG_03033T0) or (PITG_07860T0 and PITG_20173T0) or (PITG_19880T0) or (PITG_06815T0) or (PITG_01781T0) or (PITG_09438T0) or (PITG_13672T0) or (PITG_11016T0) or (PITG_23229T0) or (PITG_09015T0 and PITG_09016T0 and PITG_09032T0 and PITG_09031T0) or (PITG_14226T0 and PITG_07838T0) or (PITG_14223T0) or (PITG_09436T0) or (PITG_20110T0) or (PITG_14848T0) or (PITG_14863T0 and PITG_14849T0) or (PITG_09015T0 and PITG_09031T0 and PITG_09016T0 and PITG_09032T0 and PITG_09019T0) or (PITG_04376T0) or (PITG_11795T0) or (PITG_11036T0) or (PITG_11999T0) or (PITG_02223T0)

2. cyanide-insensitive oxidase (RXN-6883)
   2 a ubiquinol + dioxygen -> 2 a ubiquinone + 2 H2O  (cytosol)
   Genes: PITG_09886T0 and PITG_09890T0 and PITG_09887T0

3. succinate dehydrogenase (irreversible) (SUCCINATE-DEHYDROGENASE-UBIQUINONE-RXN)
   a ubiquinone + succinate -> a ubiquinol + fumarate  (cytosol)
   Genes: (PITG_18354T0) or (PITG_12905T0) or (PITG_10951T0 and PITG_17237T0) or (PITG_16480T0) or (PITG_08330T0) or (PITG_11138T0) or (PITG_19550T0) or (PITG_19547T0)